AGORA2 Escherichia coli 89 0511: Reactions with no subsystem
Organism: Escherichia coli 89 0511
39 reactions and 22 genes.

1. ATP synthase (four protons for one ATP), periplasmatic
   ADP [cytosol] + 4 H+ [periplasm] + phosphate [cytosol] => ATP [cytosol] + H2O [cytosol] + 3 H+ [cytosol]

2. cytochrome oxidase bd (ubiquinol-8: 2 protons), periplasmatic
   2 H+ [cytosol] + 0.5 O2 [cytosol] + Ubiquinol-8 [cytosol] => H2O [cytosol] + 2 H+ [periplasm] + Ubiquinone-8 [cytosol]

3. formate dehydrogenase (quinone-8: 2 protons), periplasmatic
   Formate [cytosol] + 3 H+ [cytosol] + Ubiquinone-8 [cytosol] => CO2 [cytosol] + 2 H+ [periplasm] + Ubiquinol-8 [cytosol]

4. FMNH2-dependent monooxygenase, EC 1.14.14.5
   Reduced FMN + Isethionic acid + O2 => FMN + glycolaldehyde + H2O + H+ + Sulfite  (cytosol)
   Genes: WP_000055981.1 or BE19_RS19450

5. FMNH2-dependent monooxygenase (methanesulfonate), EC 1.14.14.34, 1.14.14.5, 1.14.14.
   Reduced FMN + methanesulfonate + O2 => formaldehyde + FMN + H2O + H+ + Sulfite  (cytosol)
   Genes: BE19_RS19450 or WP_000055981.1

6. FMNH2-dependent monooxygenase (ethanesulfonate)
   ethanesulfonate + Reduced FMN + O2 => Acetaldehyde + FMN + H2O + H+ + Sulfite  (cytosol)
   Genes: WP_000055981.1 or BE19_RS19450

7. FMNH2-dependent monooxygenase (butanesulfonate), EC 1.14.14.5
   butanesulfonate + Reduced FMN + O2 => Butanal + FMN + H2O + H+ + Sulfite  (cytosol)
   Genes: BE19_RS19450 or WP_000055981.1

8. FMN-dependent monooxygenase (hexanesulfonate)
   Reduced FMN + hexanesulfonate + O2 => FMN + H2O + H+ + hexanal + Sulfite  (cytosol)
   Genes: WP_000055981.1 or BE19_RS19450

9. FMNH2-dependent monooxygenase (sulfoacetate)
   Reduced FMN + O2 + sulfoacetate => FMN + glyoxylate + H2O + H+ + Sulfite  (cytosol)
   Genes: BE19_RS19450 or WP_000055981.1

10. Fe2 NAD oxidoreductase
   2 Fe2+ + H+ + NAD+ <=> 2 Fe3+ + NADH  (cytosol)
   Genes: BE19_RS20065

11. bio1
   0.0030965 10-Formyltetrahydrofolate + 0.0030965 2-Demethylmenaquinone 8 + 0.0030965 5-Methyltetrahydrofolate + 0.0030965 acyl carrier protein + 0.025011 Peptidoglycan polymer (n subunits) + 0.0030965 Adenosylcobalamin + 0.42793 L-alanine + 0.0030965 S-Adenosyl-L-methionine + 0.2467 L-arginine + 0.20083 L-asparagine + 0.20083 L-aspartate + 40.1102 ATP + 0.0030965 calcium(2+) + 0.0030965 Chloride + 0.010648 cardiolipin (tetraoctadecanoyl, n-C18:0) + 0.010648 cardiolipin (14-methyl-hexadecanoyl, anteiso-C17) + 0.010648 cardiolipin (15-methyl-hexadecanoyl, iso-C17) + 0.0030965 CoA + 0.0030965 Co2+ + 0.025011 core oligosaccharide lipid A + 0.084104 CTP + 0.0030965 Cu2+ + 0.076147 L-cysteine + 0.015925 dATP + 0.016117 dCTP + 0.016117 dGTP + DNA replication + 0.02504 dTDP-L-rhamnose + 0.015925 dTTP + 0.0030965 FAD + 0.0030965 Fe2+ + 0.0030965 Fe3+ + 0.21909 L-glutamine + 0.21909 L-glutamate + 0.50987 Glycine + 0.0030965 Reduced glutathione + 0.13541 GTP + 35.5403 H2O + 0.079264 L-histidine + 0.2418 L-isoleucine + 0.0030965 potassium + 0.02504 KDO(2)-lipid IV(A) with laurate + 0.37539 L-leucine + 0.28544 L-lysine + 0.1278 L-methionine + 0.0030965 magnesium + 0.0030965 Mn2+ + 0.0030965 Menaquinone 8 + 0.0030965 NAD+ + 0.0030965 NADP+ + 0.010648 phosphatidylethanolamine (dioctadecanoyl, n-C18:0) + 0.010648 Phosphatidylethanolamine (14-methyl-hexadecanoyl, anteiso-C17) + 0.010648 Phosphatidylethanolamine (15-methyl-hexadecanoyl, iso-C17) + 0.010648 Phosphatidylglycerol (dioctadecanoyl, n-C18:0) + 0.010648 Phosphatidylglycerol (14-methyl-hexadecanoyl, anteiso-C17) + 0.010648 Phosphatidylglycerol (15-methyl-hexadecanoyl, iso-C17) + 0.15452 L-phenylalanine + 0.0030965 Protoheme + 0.18435 L-proline + Protein biosynthesis + 0.0030965 Putrescine + 0.0030965 Pyridoxal 5-phosphate + 0.0030965 Ubiquinone-8 + 0.0030965 Riboflavin + RNA transcription + 0.17946 L-serine + 0.0030965 Siroheme + 0.0030965 sulfate + 0.0030965 Spermidine + 0.0030965 5,6,7,8-Tetrahydrofolate + 0.0030965 Thiamine diphosphate + 0.21107 L-threonine + 0.047202 L-tryptophan + 0.12068 L-tyrosine + 0.025011 Undecaprenyl diphosphate + 0.090832 UTP + 0.35223 L-valine + 0.0030965 Zinc => 0.025011 Peptidoglycan polymer (n-1 subunits) + 40 ADP + 0.0030965 apoprotein + Produced biomass + 0.0030965 Cobinamide + 0.0030965 5,6-Dimethylbenzimidazole + 40 H+ + 39.9969 phosphate + 0.4846 Diphosphate  (cytosol)

12. flavin reductase (NAD), EC 1.5.1.36, 1.5.1.41
   H+ + NADH + Riboflavin => NAD+ + Reduced riboflavin  (cytosol)
   Genes: BE19_RS21615

13. frdo, EC 1.18.1.2
   Reduced ferredoxin + NADP+ => Oxidized ferredoxin + H+ + NADPH  (cytosol)
   Genes: WP_001287046.1 or WP_000796310.1 or BE19_RS02015

14. hydrogen:ferredoxin oxidoreductase, EC 1.12.7.2
   Reduced ferredoxin => Oxidized ferredoxin + Hydrogen  (cytosol)

15. hydrogenase (ubiquinone-8: 2 protons), periplasmatic
   Hydrogen [cytosol] + 2 H+ [cytosol] + Ubiquinone-8 [cytosol] => 2 H+ [periplasm] + Ubiquinol-8 [cytosol]

16. Hydrogenase (menaquinone8: 2 protons), periplasmatic
   Hydrogen [cytosol] + 2 H+ [cytosol] + Menaquinone 8 [cytosol] => 2 H+ [periplasm] + Menaquinol 8 [cytosol]

17. Cytochrome oxidase, proton pump (Menaquinol), periplasmatic
   4 H+ [cytosol] + Menaquinol 8 [cytosol] + 0.5 O2 [cytosol] => H2O [cytosol] + 4 H+ [periplasm] + Menaquinone 8 [cytosol]

18. NADH dehydrogenase (menaquinone-8 & 0 protons), EC 1.6.5.3
   H+ + Menaquinone 8 + NADH => Menaquinol 8 + NAD+  (cytosol)
   Genes: BE19_RS17670 or WP_001301763.1

19. cytochrome oxidase bd (menaquinol-8: 2 protons), periplasmatic
   2 H+ [cytosol] + Menaquinol 8 [cytosol] + 0.5 O2 [cytosol] => H2O [cytosol] + 2 H+ [periplasm] + Menaquinone 8 [cytosol]

20. Dimethyl sulfoxide reductase (Menaquinol 8), EC 1.8.5.3
   Dimethyl sulfoxide + Menaquinol 8 => Dimethyl sulfide + H2O + Menaquinone 8  (cytosol)
   Genes: (BE19_RS09480 or BE19_RS19640) and (BE19_RS19645 or BE19_RS09475 or WP_001508658.1) and (BE19_RS19635 or BE19_RS09485)

21. Dimethyl sulfoxide reductase (Menaquinol), periplasmatic
   Dimethyl sulfoxide [periplasm] + Menaquinol 8 [cytosol] => Dimethyl sulfide [periplasm] + H2O [periplasm] + Menaquinone 8 [cytosol]

22. Ammonia-forming cytochrome c nitrite reductase, periplasmic (Menaquinol), periplasmatic
   2 H+ [periplasm] + 3 Menaquinol 8 [cytosol] + Nitrite [periplasm] => 2 H2O [periplasm] + 3 Menaquinone 8 [cytosol] + Ammonium [periplasm]

23. Nitrate reductase (Menaquinol-8), periplasmatic
   2 H+ [cytosol] + Menaquinol 8 [cytosol] + Nitrate [cytosol] => H2O [cytosol] + 2 H+ [periplasm] + Menaquinone 8 [cytosol] + Nitrite [cytosol]

24. Cytochrome c nitrite reductase, EC 1.7.2.2
   6 Ferricytochrome c + 2 H2O + Ammonium <=> 6 Ferrocytochrome C + 8 H+ + Nitrite  (cytosol)
   Genes: BE19_RS01610

25. Respiratory nitrate reductase, periplasmic (Menaquinol), periplasmatic
   Menaquinol 8 [cytosol] + Nitrate [periplasm] => H2O [periplasm] + Menaquinone 8 [cytosol] + Nitrite [periplasm]

26. Ammonia-forming cytochrome c nitrite reductase, periplasmic (Ubiquinol), periplasmatic
   2 H+ [periplasm] + Nitrite [periplasm] + 3 Ubiquinol-8 [cytosol] => 2 H2O [periplasm] + Ammonium [periplasm] + 3 Ubiquinone-8 [cytosol]

27. Trimethylamine N-oxide reductase (menaquinol 8), EC 1.6.6.9
   H+ + Menaquinol 8 + Trimethylamine N-oxide => H2O + Menaquinone 8 + trimethylamine  (cytosol)
   Genes: (BE19_RS19635 or BE19_RS09485) and (WP_001508658.1 or BE19_RS19645 or BE19_RS09475) and (BE19_RS09480 or BE19_RS19640)

28. Trimethylamine N-oxide reductase menaquinol 8 (extracellular) irreversible, periplasmatic
   H+ [periplasm] + Menaquinol 8 [cytosol] + Trimethylamine N-oxide [periplasm] => H2O [periplasm] + Menaquinone 8 [cytosol] + trimethylamine [periplasm]

29. Trimethylamine N-oxide reductase demethylmenaquinol 8 (extracellular), periplasmatic
   2-Demethylmenaquinol 8 [cytosol] + H+ [periplasm] + Trimethylamine N-oxide [periplasm] <=> 2-Demethylmenaquinone 8 [cytosol] + H2O [periplasm] + trimethylamine [periplasm]

30. Hydrogenase (Demethylmenaquinone-8: 2 protons), EC 1.12.99.6
   2-Demethylmenaquinone 8 + Hydrogen => 2-Demethylmenaquinol 8  (cytosol)
   Genes: (BE19_RS18875 or BE19_RS07205) and (BE19_RS18870 or BE19_RS07220)

31. Dimethyl sulfoxide reductase (Demethylmenaquinol 8), EC 1.8.5.3
   2-Demethylmenaquinol 8 + Dimethyl sulfoxide => 2-Demethylmenaquinone 8 + Dimethyl sulfide + H2O  (cytosol)
   Genes: (BE19_RS19640 or BE19_RS09480) and (BE19_RS09475 or BE19_RS19645 or WP_001508658.1) and (BE19_RS19635 or BE19_RS09485)

32. NADH dehydrogenase (demethylmenaquinone-8 & 0 protons), EC 1.6.5.3
   2-Demethylmenaquinone 8 + H+ + NADH => 2-Demethylmenaquinol 8 + NAD+  (cytosol)
   Genes: WP_001301763.1 or BE19_RS17670

33. Dimethyl sulfoxide reductase (2-demethylmenaquinone), periplasmatic
   2-Demethylmenaquinol 8 [cytosol] + Dimethyl sulfoxide [periplasm] => 2-Demethylmenaquinone 8 [cytosol] + Dimethyl sulfide [periplasm] + H2O [periplasm]

34. Trimethylamine N-oxide reductase (demethylmenaquinol 8), EC 1.6.6.9
   2-Demethylmenaquinol 8 + H+ + Trimethylamine N-oxide => 2-Demethylmenaquinone 8 + H2O + trimethylamine  (cytosol)
   Genes: (BE19_RS19640 or BE19_RS09480) and (BE19_RS09475 or BE19_RS19645 or WP_001508658.1) and (BE19_RS19635 or BE19_RS09485)

35. NADH dehydrogenase (ubiquinone-8 ), EC 1.6.5.3
   H+ + NADH + Ubiquinone-8 => NAD+ + Ubiquinol-8  (cytosol)
   Genes: BE19_RS17670 or WP_001301763.1

36. NADH dehydrogenase (ubiquinone-8 & 3.5 protons), periplasmatic
   4.5 H+ [cytosol] + NADH [cytosol] + Ubiquinone-8 [cytosol] => 3.5 H+ [periplasm] + NAD+ [cytosol] + Ubiquinol-8 [cytosol]

37. Nitrate reductase (Ubiquinol-8), periplasmatic
   2 H+ [cytosol] + Nitrate [cytosol] + Ubiquinol-8 [cytosol] => H2O [cytosol] + 2 H+ [periplasm] + Nitrite [cytosol] + Ubiquinone-8 [cytosol]

38. Respiratory nitrate reductase, periplasmic (Ubiquinol), periplasmatic
   Nitrate [periplasm] + Ubiquinol-8 [cytosol] => H2O [periplasm] + Nitrite [periplasm] + Ubiquinone-8 [cytosol]

39. sn-glycerol 3-phosphate:quinone oxidoreductase
   Glycerol 3-phosphate + Chinone <=> Dihydroxyacetone phosphate + Hydroquinone  (cytosol)
   Genes: WP_000448121.1

Genes: BE19_RS09480, BE19_RS19640, BE19_RS19645, BE19_RS09475, WP_001508658.1, BE19_RS19635, BE19_RS09485, WP_000055981.1, BE19_RS19450, BE19_RS20065, BE19_RS21615, WP_001287046.1, WP_000796310.1, BE19_RS02015, BE19_RS18875, BE19_RS07205, BE19_RS18870, BE19_RS07220, BE19_RS17670, WP_001301763.1, BE19_RS01610, WP_000448121.1